Vitamin B6 metabolism in Lactobacillus johnsonii
Subsystem of Lactobacillus johnsonii strain UMNLJ54 (Tjmoutinho/Lactobacillus), a genome-scale metabolic model of Lactobacillus johnsonii. It holds 5 reactions and 2 genes.
The model file names no subsystems; reactions are grouped by the subsystem or pathway that their identifiers have in BiGG, VMH, KEGG or MetaCyc, so a group may be only a fragment of its pathway.

reaction | equation | compartment | EC | gene rule | PMID
rxn01331_c: D-erythrose 4-phosphate:NAD+ oxidoreductase | H2O + NAD + D-Erythrose4-phosphate -> NADH + 2 H+ + 4-Phosphoerythronate | cytosol | 1.2.1.72 | 33959_._338_._peg_._678 | -
rxn00124_c: ATP:pyridoxal 5'-phosphotransferase | ATP + Pyridoxal <-> ADP + Pyridoxal phosphate + H+ | cytosol | 2.7.1.35 | 33959_._338_._peg_._1368 | -
rxn01396_c: ATP:pyridoxine 5'-phosphotransferase | ATP + Pyridoxol <-> ADP + H+ + Pyridoxine phosphate | cytosol | 2.7.1.-, 2.7.1.35 | 33959_._338_._peg_._1368 | -
rxn01807_c: ATP:pyridoxal 5'-phosphotransferase | ATP + PM <-> ADP + H+ + Pyridoxamine phosphate | cytosol | 2.7.1.35 | 33959_._338_._peg_._1368 | -
rxn05144_c: Pyridoxal 5-phosphate synthase | L-Glutamine + Glyceraldehyde3-phosphate + D-Ribulose5-phosphate -> 3 H2O + Phosphate + Pyridoxal phosphate + L-Glutamate + H+ | cytosol | - | - | -

Genes: 33959_._338_._peg_._678, 33959_._338_._peg_._1368